Exchange and demand reactions in an organism or community that the file does not name
Subsystem of Rectum.out.p_ctg.gfa.seq.fa.len.circular.fa.143 (ParkinsonLab/ChickenGIT_modeling), a genome-scale metabolic model of an organism or community that the file does not name. It holds 96 reactions.

Boundary reactions, extracellular space, both ways: Phosphate; Mn2+; Zn2+; Co2+; Ni2+; fe3; H+; Ca2+; Cu2+; Fe2+; Na+; K+; Mg; H2O; NH3; H2S; Cl-; Sulfate; L-Tryptophan; L-Histidine; L-Serine; L-Arginine; L-Glutamine; Chorismate; L-Cysteine; L-Isoleucine; L-Leucine; L-Lysine; L-Methionine; L-Phenylalanine; L-Proline; L-Threonine; L-Tyrosine; L-Valine; PAN; Thiamin; Riboflavin.
Boundary reactions, extracellular space, leaves the system: Guanosine; Inosine; Adenosine; Cd2+; Puromycin; Xanthosine; Deoxyguanosine; Decanoate; ddca; Myristic acid; tetradecenoate; Palmitate; hexadecenoate; ocdca; octadecenoate; Hexanoate; octanoate; Hg2+; Pb; CO2; O2; 5-Methylthio-D-ribose; Acetate; Propionate; Urea; (R)-1,2-Propanediol; 1,2-Propanediol; Acetaldehyde; HCN; DMSO; Methyl sulfide; Ethanol; Formaldehyde; D-Glyceraldehyde; H2O2; H2; indol; Molybdate; Nitrous oxide; NO; Propanal; (CH3)3NO; MTTL; Methane; CO; Methanol; N2; hn; n-Butanol; Acetone; 1,3-Propanediol; Ornithine; Putrescine; Pantoate; Pyruvate; L-Alanine; CoA.
Boundary reactions, cytosol, leaves the system: p-Cresol; Biomass.